Path2Models BMID000000141954: Fatty acid degradation
Organism: Salmonella typhimurium (strain 4/74)
33 reactions and 15 genes.
The model assigns no subsystems; reactions are grouped by the KEGG pathway of their KEGG reaction, so a group may be only a fragment of its pathway. Arrows are two-way because the pipeline did not curate directions.

1. Palmitoyl-CoA:oxygen 2-oxidoreductase, EC 1.3.3.6, 1.3.8.7, 1.3.8.8, 1.3.8.9, 1.3.99.-, 1.3.99.13, 1.3.99.3
   H(+) + palmitoyl-CoA + FAD ⇌ H(+) + FADH2 + (E)-hexadec-2-enoyl-CoA  (intracellular)
   Genes: STM474_0324

2. (S)-3-Hydroxyhexadecanoyl-CoA hydro-lyase, EC 4.2.1.17, 4.2.1.74
   H2O + (E)-hexadec-2-enoyl-CoA ⇌ (S)-3-hydroxypalmitoyl-CoA  (intracellular)
   Genes: STM474_2487 or STM474_4161

3. (S)-3-Hydroxyhexadecanoyl-CoA:NAD+ oxidoreductase, EC 1.1.1.211, 1.1.1.35
   H(+) + NADH(2-) + 3-oxopalmitoyl-CoA(4-) ⇌ NAD(+) + (S)-3-hydroxypalmitoyl-CoA  (intracellular)
   Genes: STM474_2487 or STM474_4161

4. (S)-3-Hydroxybutanoyl-CoA:NAD+ oxidoreductase, EC 1.1.1.157, 1.1.1.211, 1.1.1.35
   H(+) + NADH(2-) + acetoacetyl-CoA(4-) ⇌ (S)-3-hydroxybutanoyl-CoA(4-) + NAD(+)  (intracellular)
   Genes: STM474_2487 or STM474_4161

5. (S)-3-Hydroxybutanoyl-CoA hydro-lyase, EC 4.2.1.-, 4.2.1.116, 4.2.1.17, 4.2.1.55
   H2O + crotonoyl-CoA(4-) ⇌ (S)-3-hydroxybutanoyl-CoA(4-)  (intracellular)
   Genes: STM474_2487 or STM474_4161

6. (S)-3-Hydroxybutanoyl-CoA 3-epimerase, EC 5.1.2.3
   (R)-3-hydroxybutanoyl-CoA(4-) ⇌ (S)-3-hydroxybutanoyl-CoA(4-)  (intracellular)
   Genes: STM474_2487 or STM474_4161

7. (S)-hydroxyhexanoyl-CoA:NAD+ oxidoreductase, EC 1.1.1.211, 1.1.1.35
   H(+) + NADH(2-) + 3-oxohexanoyl-CoA ⇌ (S)-3-hydroxyhexanoyl-CoA + NAD(+)  (intracellular)
   Genes: STM474_2487 or STM474_4161

8. (S)-Hydroxyhexanoyl-CoA hydro-lyase, EC 4.2.1.-, 4.2.1.17, 4.2.1.74
   H2O + trans-hex-2-enoyl-CoA ⇌ (S)-3-hydroxyhexanoyl-CoA  (intracellular)
   Genes: STM474_2487 or STM474_4161

9. (S)-hydroxyoctanoyl-CoA:NAD+ oxidoreductase, EC 1.1.1.211, 1.1.1.35
   H(+) + NADH(2-) + 3-oxooctanoyl-CoA ⇌ (S)-3-hydroxyoctanoyl-CoA + NAD(+)  (intracellular)
   Genes: STM474_2487 or STM474_4161

10. (S)-Hydroxyoctanoyl-CoA hydro-lyase, EC 4.2.1.17, 4.2.1.74
   H2O + trans-oct-2-enoyl-CoA ⇌ (S)-3-hydroxyoctanoyl-CoA  (intracellular)
   Genes: STM474_2487 or STM474_4161

11. (S)-hydroxydecanoyl-CoA:NAD+ oxidoreductase, EC 1.1.1.211, 1.1.1.35
   H(+) + NADH(2-) + 3-oxodecanoyl-CoA ⇌ (S)-3-hydroxydecanoyl-CoA + NAD(+)  (intracellular)
   Genes: STM474_2487 or STM474_4161

12. (S)-Hydroxydecanoyl-CoA hydro-lyase, EC 4.2.1.17, 4.2.1.74
   H2O + trans-dec-2-enoyl-CoA ⇌ (S)-3-hydroxydecanoyl-CoA  (intracellular)
   Genes: STM474_2487 or STM474_4161

13. (S)-3-hydroxydodecanoyl-CoA:NAD+ oxidoreductase, EC 1.1.1.211, 1.1.1.35
   H(+) + NADH(2-) + 3-oxolauroyl-CoA ⇌ (S)-3-hydroxylauroyl-CoA + NAD(+)  (intracellular)
   Genes: STM474_2487 or STM474_4161

14. (S)-3-Hydroxydodecanoyl-CoA hydro-lyase, EC 4.2.1.17, 4.2.1.74
   H2O + trans-dodec-2-enoyl-CoA(4-) ⇌ (S)-3-hydroxylauroyl-CoA  (intracellular)
   Genes: STM474_2487 or STM474_4161

15. primary_alcohol:NAD+ oxidoreductase, EC 1.1.1.1, 1.1.1.71
   H(+) + NADH(2-) + aldehyde ⇌ NAD(+) + a primary alcohol  (intracellular)
   Genes: STM474_1580 or STM474_1639 or STM474_1766 or MetaCyc_GH9O_1491_MONOMER or MetaCyc_GH9O_1728_MONOMER or MetaCyc_GH9O_2684_MONOMER

16. (S)-3-Hydroxytetradecanoyl-CoA:NAD+ oxidoreductase, EC 1.1.1.211, 1.1.1.35
   H(+) + NADH(2-) + 3-oxotetradecanoyl-CoA ⇌ (S)-3-hydroxytetradecanoyl-CoA + NAD(+)  (intracellular)
   Genes: STM474_2487 or STM474_4161

17. (S)-3-Hydroxytetradecanoyl-CoA hydro-lyase, EC 4.2.1.17, 4.2.1.74
   H2O + trans-tetradec-2-enoyl-CoA ⇌ (S)-3-hydroxytetradecanoyl-CoA  (intracellular)
   Genes: STM474_2487 or STM474_4161

18. Decanoyl-CoA:(acceptor) 2,3-oxidoreductase, EC 1.3.3.6, 1.3.8.7, 1.3.8.8, 1.3.99.-, 1.3.99.13, 1.3.99.3
   H(+) + FADH2 + trans-dec-2-enoyl-CoA ⇌ H(+) + decanoyl-CoA + FAD  (intracellular)
   Genes: STM474_0324

19. Decanoyl-CoA:acetyl-CoA C-acyltransferase, EC 2.3.1.155, 2.3.1.16, 2.3.1.9
   CoA + 3-oxolauroyl-CoA ⇌ acetyl-CoA(4-) + decanoyl-CoA  (intracellular)
   Genes: STM474_2488

20. butanoyl-CoA:acetyl-CoA C-butanoyltransferase, EC 2.3.1.155, 2.3.1.16, 2.3.1.9
   CoA + 3-oxohexanoyl-CoA ⇌ acetyl-CoA(4-) + butanoyl-CoA  (intracellular)
   Genes: STM474_3166 or STM474_2488

21. Hexanoyl-CoA:acetyl-CoA C-acyltransferase, EC 2.3.1.155, 2.3.1.16, 2.3.1.9
   CoA + 3-oxooctanoyl-CoA ⇌ acetyl-CoA(4-) + hexanoyl-CoA  (intracellular)
   Genes: STM474_2488

22. Octanoyl-CoA:acetyl-CoA C-acyltransferase, EC 2.3.1.155, 2.3.1.16, 2.3.1.9
   CoA + 3-oxodecanoyl-CoA ⇌ acetyl-CoA(4-) + octanoyl-CoA(4-)  (intracellular)
   Genes: STM474_2488

23. Lauroyl-CoA:acetyl-CoA C-acyltransferase, EC 2.3.1.155, 2.3.1.16, 2.3.1.9
   CoA + 3-oxotetradecanoyl-CoA ⇌ acetyl-CoA(4-) + lauroyl-CoA(4-)  (intracellular)
   Genes: STM474_2488

24. myristoyl-CoA:acetylCoA C-myristoyltransferase, EC 2.3.1.155, 2.3.1.16, 2.3.1.9
   CoA + 3-oxopalmitoyl-CoA(4-) ⇌ acetyl-CoA(4-) + myristoyl-CoA(4-)  (intracellular)
   Genes: STM474_2488

25. Acetyl-CoA:acetyl-CoA C-acetyltransferase, EC 2.3.1.16, 2.3.1.9
   CoA + acetoacetyl-CoA(4-) ⇌ 2 acetyl-CoA(4-)  (intracellular)
   Genes: STM474_3166

26. Tetradecanoyl-CoA:(acceptor) 2,3-oxidoreductase, EC 1.3.3.6, 1.3.8.7, 1.3.8.8, 1.3.8.9, 1.3.99.-, 1.3.99.13, 1.3.99.3
   H(+) + myristoyl-CoA(4-) + FAD ⇌ H(+) + FADH2 + trans-tetradec-2-enoyl-CoA  (intracellular)
   Genes: STM474_0324

27. Lauroyl-CoA:(acceptor) 2,3-oxidoreductase, EC 1.3.3.6, 1.3.8.7, 1.3.8.8, 1.3.99.-, 1.3.99.13, 1.3.99.3
   H(+) + lauroyl-CoA(4-) + FAD ⇌ H(+) + FADH2 + trans-dodec-2-enoyl-CoA(4-)  (intracellular)
   Genes: STM474_0324

28. Octanoyl-CoA:oxygen 2-oxidoreductase, EC 1.3.3.6, 1.3.8.7, 1.3.8.8, 1.3.99.-, 1.3.99.13, 1.3.99.3
   H(+) + octanoyl-CoA(4-) + FAD ⇌ H(+) + FADH2 + trans-oct-2-enoyl-CoA  (intracellular)
   Genes: STM474_0324

29. Hexanoyl-CoA:(acceptor) 2,3-oxidoreductase, EC 1.3.3.6, 1.3.8.1, 1.3.8.7, 1.3.8.8, 1.3.99.-, 1.3.99.13, 1.3.99.2, 1.3.99.3
   H(+) + FADH2 + trans-hex-2-enoyl-CoA ⇌ H(+) + hexanoyl-CoA + FAD  (intracellular)
   Genes: STM474_0324

30. Butanoyl-CoA:oxygen 2-oxidoreductase, EC 1.3.3.6, 1.3.8.1, 1.3.8.7, 1.3.99.-, 1.3.99.2, 1.3.99.3
   H(+) + crotonoyl-CoA(4-) + FADH2 ⇌ H(+) + butanoyl-CoA + FAD  (intracellular)
   Genes: STM474_0324

31. Long-chain-fatty-acid:[acyl-carrier-protein] ligase (AMP-forming), EC 6.2.1.20
   ATP + oleate + holo-[acyl-carrier protein] ⇌ diphosphate(3-) + AMP + acyl-[acyl-carrier protein]  (intracellular)
   Genes: STM474_3157 or MetaCyc_GH9O_3736_MONOMER

32. Palmitate:CoA ligase (AMP-forming), EC 6.2.1.12, 6.2.1.3
   diphosphate(3-) + AMP + palmitoyl-CoA ⇌ palmitate + CoA + ATP  (intracellular)
   Genes: STM474_1840 or MetaCyc_GH9O_1395_MONOMER

33. cis,cis-3,6-Dodecadienoyl-CoA delta3-cis-delta2-trans-isomerase, EC 5.3.3.8
   trans,cis-Lauro-2,6-dienoyl-CoA ⇌ cis,cis-3,6-Dodecadienoyl-CoA  (intracellular)
   Genes: STM474_2487 or STM474_4161

Genes: STM474_0324, STM474_2487, STM474_4161, STM474_3157, MetaCyc_GH9O_3736_MONOMER, STM474_3166, STM474_2488, STM474_1580, STM474_1639, STM474_1766, MetaCyc_GH9O_1491_MONOMER, MetaCyc_GH9O_1728_MONOMER, MetaCyc_GH9O_2684_MONOMER, STM474_1840, MetaCyc_GH9O_1395_MONOMER